Fructose and mannose metabolism - Peribacillus sp. S4
KEGG pathway pers00051
Organism: Peribacillus sp. S4 (Prokaryotes > Bacteria > Bacilli > Peribacillus)
Derived from the reference map by orthology, which does not show that the pathway is active here.
Only part of this genome's gene assignments is listed here.
Class: Metabolism > Carbohydrate metabolism

Reactions:
- D-Fructose => D-Fructose 6-phosphate. ATP + D-Fructose <=> ADP + D-Fructose 6-phosphate (R00760, EC 2.7.1.4). Catalysed by fructokinase: ACJ9PY_01935.
- D-Fructose 6-phosphate => D-Fructose 1,6-bisphosphate. ATP + D-Fructose 6-phosphate <=> ADP + D-Fructose 1,6-bisphosphate (R00756, EC 2.7.1.11). Catalysed by 6-phosphofructokinase 1: pfkA (ACJ9PY_19305).
- D-Fructose 1,6-bisphosphate => D-Fructose 6-phosphate. D-Fructose 1,6-bisphosphate + H2O <=> D-Fructose 6-phosphate + Orthophosphate (R00762, EC 3.1.3.11). Catalysed by fructose-1,6-bisphosphatase II: glpX (ACJ9PY_26015).
- D-Glyceraldehyde 3-phosphate <=> Glycerone phosphate (R01015, EC 5.3.1.1). Catalysed by triosephosphate isomerase (TIM): tpiA (ACJ9PY_25195).
- D-Fructose 1-phosphate => D-Fructose 1,6-bisphosphate. ATP + D-Fructose 1-phosphate <=> ADP + D-Fructose 1,6-bisphosphate (R13203, EC 2.7.1.56). Catalysed by 1-phosphofructokinase: pfkB (ACJ9PY_14795).
- D-Allose 6-phosphate <=> D-Allulose 6-phosphate (R09030, EC 5.3.1.6). Catalysed by ribose 5-phosphate isomerase B: rpiB (ACJ9PY_25960).
